One subsystem of Path2Models BMID000000140560, a genome-scale metabolic model of Geobacillus thermoleovorans CCB_US3_UF5: 3 reactions and 2 genes.
The model assigns no subsystems; reactions are grouped by the KEGG pathway of their KEGG reaction, so a group may be only a fragment of its pathway. Arrows are two-way because the pipeline did not curate directions.

1. Glutathione: 15-HPETE oxidoreductase, EC 1.11.1.9
   15(S)-HPETE(1-) + 2 glutathione <=> glutathione disulfide(2-) + H2O + 15(S)-HETE(1-)  (intracellular)
   Genes: GTCCBUS3UF5_20830

2. Glutathione: 5-HPETE oxidoreductase, EC 1.11.1.9
   2 glutathione + 5(S)-HPTE <=> glutathione disulfide(2-) + H2O + 5-hydroxy-6E,8Z,11Z,14Z-icosatetraenoate  (intracellular)
   Genes: GTCCBUS3UF5_20830

3. (5-Glutamyl)-peptide:amino-acid 5-glutamyltransferase, EC 2.3.2.2
   H(+) + an L-amino acid + leukotriene C4 <=> 5-L-glutamyl amino acid + leukotriene D4  (intracellular)
   Genes: GTCCBUS3UF5_37520

Subsystem: Arachidonic acid metabolism